Primary amine metabolism in Salmonella enterica subsp enterica serovar Heidelberg str 41566
Subsystem of AGORA2 Salmonella enterica subsp enterica serovar Heidelberg str 41566, a genome-scale metabolic model of Salmonella enterica subsp enterica serovar Heidelberg str 41566, version 2.01. It holds 3 reactions and 3 genes.

reaction | equation | compartment | EC | gene rule | PMID
OPMNHL: Octopamine hydro-lyase (deaminating) | p-Hydroxyphenylethanolamine <-> (4-hydroxyphenyl)acetaldehyde + Ammonium | cytosol | - | WP_001531757.1 or SEEH1566_RS47630 | -
FTMAORi: NADH:trimethylamine-N-oxide oxidoreductase, irreversible | Flavin adenine dinucleotide oxidized + Water + trimethylamine -> Flavin adenine dinucleotide reduced + proton + Trimethylamine N-oxide | cytosol | - | SEEH1566_RS36865 | -
NTMAORi: NADH:trimethylamine-N-oxide oxidorductase, irreversible | 2 proton + Nicotinamide adenine dinucleotide - reduced + Trimethylamine N-oxide -> Water + Nicotinamide adenine dinucleotide + trimethylamine | cytosol | - | SEEH1566_RS36865 | -

Genes: SEEH1566_RS36865, WP_001531757.1, SEEH1566_RS47630